Phenylalanine metabolism in an organism or community that the file does not name
Subsystem of Clostridium beijerincki beijerinckii NCIMB 8052 (ModelSEED/ProjectNotebooks), a genome-scale metabolic model of an organism or community that the file does not name. It holds 3 reactions and 4 genes.
The model file names no subsystems; reactions are grouped by the subsystem or pathway that their identifiers have in BiGG, VMH, KEGG or MetaCyc, so a group may be only a fragment of its pathway.

1. (S)-3-hydroxyacyl-CoA:NAD+ oxidoreductase, EC 1.1.1.157, 1.1.1.35
   (3S)-3-Hydroxyadipyl-CoA + NAD <=> H+ + NADH + 3-Oxoadipyl-CoA  (cytosol)
   Genes: peg_323

2. acetaldehyde:NAD+ oxidoreductase (CoA-acetylating), EC 1.2.1.10
   CoA + Acetaldehyde + NAD <=> H+ + Acetyl-CoA + NADH  (cytosol)
   Genes: peg_303

3. L-Phenylalanine:2-oxoglutarate aminotransferase, EC 2.6.1.1, 2.6.1.5, 2.6.1.57
   L-Phenylalanine + 2-Oxoglutarate <=> L-Glutamate + Phenylpyruvate  (cytosol)
   Genes: peg_1793 or peg_1308